C4 photosynthetic carbon assimilation cycle, PEPCK type in Turicimonas muris
Subsystem of YL45 (AGStecher/OMM12-Resource), a genome-scale metabolic model of Turicimonas muris. It holds 11 reactions and 3 genes.

reaction | equation | compartment | EC | gene rule | PMID
rxn00161_c0: (S)-Malate:NADP+ oxidoreductase(oxaloacetate-decarboxylating) | NADP + L-Malate -> CO2 + Pyruvate + NADPH | cytosol | 1.1.1.40 | - | -
rxn00191_c0: L-Alanine:2-oxoglutarate aminotransferase | 2-Oxoglutarate + L-Alanine <-> Pyruvate + L-Glutamate | cytosol | 2.6.1.2 | QQQ97391_1 | -
rxn00260_c0: L-Aspartate:2-oxoglutarate aminotransferase | 2-Oxoglutarate + L-Aspartate <-> L-Glutamate + Oxaloacetate | cytosol | 2.6.1.1 | QQQ96120_1 | -
rxn00493_c0: L-Phenylalanine:2-oxoglutarate aminotransferase | 2-Oxoglutarate + L-Phenylalanine <-> L-Glutamate + Phenylpyruvate | cytosol | 2.6.1.57 | QQQ96120_1 | -
rxn00527_c0: L-Tyrosine:2-oxoglutarate aminotransferase | 2-Oxoglutarate + L-Tyrosine <-> L-Glutamate + p-hydroxyphenylpyruvate | cytosol | 2.6.1.57 | QQQ96120_1 | -
rxn00647_c0: L-Cysteine:2-oxoglutarate aminotransferase | 2-Oxoglutarate + L-Cysteine <-> L-Glutamate + Mercaptopyruvate | cytosol | 2.6.1.1 | QQQ96120_1 | -
rxn01757_c0: L-Cysteate:2-oxoglutarate aminotransferase | 2-Oxoglutarate + L-Cysteate <-> L-Glutamate + 3-Sulfopyruvate | cytosol | 2.6.1.1 | QQQ96120_1 | -
rxn01906_c0: 3-Sulfino-L-alanine:2-oxoglutarate aminotransferase | 2-Oxoglutarate + 3-Sulfinoalanine <-> L-Glutamate + 3-Sulfinopyruvate | cytosol | 2.6.1.1 | QQQ96120_1 | -
rxn15507_c0: L-erythro-4-Hydroxyglutamate:2-oxoglutarate aminotransferase | 2-Oxoglutarate + (2S,4R)-2-amino-4-hydroxypentanedioate <-> L-Glutamate + (2R)-2-hydroxy-4-oxopentanedioate | cytosol | 2.6.1.1 | QQQ96120_1 | -
rxn00162_c0: oxaloacetate carboxy-lyase (pyruvate-forming) | H+ + Oxaloacetate -> CO2 + Pyruvate | cytosol | 1.1.1.38 | - | -
rxn00247_c0: ATP:oxaloacetate carboxy-lyase (transphosphorylating;phosphoenolpyruvate-forming) | ATP + Oxaloacetate <-> CO2 + ADP + Phosphoenolpyruvate | cytosol | 4.1.1.49 | QQQ97013_1 | -